A KEGG organism pathway
Organism: Thermosynechococcus sp. CL-1 (Prokaryotes > Bacteria > Cyanobacteriota > Thermosynechococcus)
The steps and any description are KEGG's general ones. This genome's genes are matched to them by orthology.
Only part of this genome's gene assignments is listed here.

[Genes]
* metH (FFX45_09530): 5-methyltetrahydrofolate--homocysteine methyltransferase [K00548; EC 2.1.1.13]

The pathway described above: Cobalamin transport and metabolism - Thermosynechococcus sp. CL-1
KEGG pathway thec04980
Class: Organismal Systems > Digestive system
